Porphyrin and chlorophyll metabolism in Helicobacter pylori P12
Subsystem of 570508.6 (emmamglass/Bacterial_Pathogens_GENRE_Database), a genome-scale metabolic model of Helicobacter pylori P12. It holds 21 reactions and 23 genes.
The model file names no subsystems; reactions are grouped by the subsystem or pathway that their identifiers have in BiGG, VMH, KEGG or MetaCyc, so a group may be only a fragment of its pathway.
Identifiers like pbq:C3V37_02295 are KEGG genes, often of other species, which seem to stand in for this genome's matching genes.

- S-Adenosyl-L-methionine + Cobalt-precorrin 6B ⇌ Cobalt-precorrin 7 + S-Adenosyl-homocysteine + H+ in the cytosol. rxn07588 (EC 2.1.1.-, 2.1.1.132), encoded by pbq:C3V37_02295.
- Cobalt-precorrin 5B + S-Adenosyl-L-methionine ⇌ Cobalt-precorrin 6 + S-Adenosyl-homocysteine + H+ in the cytosol. S-Adenosyl-L-Methionine:Cobalt-Precorrin-5B (C1)-Methyltransferase (EC 2.1.1.195), encoded by fpra:CG447_11805 or pth:PTH_0951.
- O2 + 4 Fe2+ + 4 H+ ⇌ 4 fe3 + 2 H2O in the cytosol. Ferroxidase, Iron Ii:Oxygen Oxidoreductase (EC 1.16.3.1), encoded by saci:Sinac_7157.
- Mg-Protoporphyrin IX 13-monomethyl ester + H2O + A ⇌ 13(1)-Hydroxy-Mg-protoporphyrin IX 13-monomethyl ester + AH2 in the cytosol. rxn11665, encoded by mxa:MXAN_4597 or dti:Desti_0268 or eac:EAL2_c06740.
- 13(1)-Hydroxy-Mg-protoporphyrin IX 13-monomethyl ester + A ⇌ 13(1)-Oxo-Mg-protoporphyrin IX 13-monomethyl ester + AH2 in the cytosol. rxn11666, encoded by mxa:MXAN_4597 or dti:Desti_0268 or eac:EAL2_c06740.
- 13(1)-Oxo-Mg-protoporphyrin IX 13-monomethyl ester + A ⇌ Divinylprotochlorophyllide + AH2 in the cytosol. rxn11667, encoded by mxa:MXAN_4597 or dti:Desti_0268 or eac:EAL2_c06740.
- Protochlorophyllide + H2O + ATP + H+ ⇌ Chlorophyllide + ADP + Phosphate in the cytosol. Atp-Dependent Ferredoxin:Protochlorophyllide-A 7,8-Oxidoreductase (EC 1.18.-.-, 1.3.7.7), encoded by bro:BRAD285_5759 or cph:Cpha266_2386.
- UroporphyrinogenI + 4 H+ → CoproporphyrinogenI + 4 CO2 in the cytosol. RXN-10642 (EC 4.1.1.37), encoded by hpp:HPP12_0612.
- Co2+ + Sirohydrochlorin ⇌ Cobalt-precorrin 2 + 2 H+ in the cytosol. Anaerobic Cobalt Chelatase (EC 4.99.1.3), encoded by kal:KALB_1452.
- Dimethylbenzimidazole + Nicotinate ribonucleotide ⇌ alpha-Ribazole 5'-phosphate + H+ + Niacin in the cytosol. CobT (EC 2.4.2.21), encoded by bpsa:BBU_1201.
- tRNA-Glu + ATP + L-Glutamate ⇌ AMP + L-Glutamyl-tRNA-Glu + PPi + H+ in the cytosol. Glutamate--Trna Ligase (EC 6.1.1.17, 6.1.1.24), encoded by hpp:HPP12_0486 or hpp:HPP12_0656.
- NADPH + H+ + L-Glutamyl-tRNA-Glu ⇌ L-Glutamate1-semialdehyde + NADP + tRNA-Glu in the cytosol. L-Glutamate-Semialdehyde: Nadp+ Oxidoreductase(L-Glutamyl-Trna(Glu)-Forming) (EC 1.2.1.70), encoded by hpp:HPP12_0239.
- L-Glutamate1-semialdehyde ⇌ 5-Aminolevulinate in the cytosol. (S)-4-Amino-5-oxopentanoate 4,5-aminomutase (EC 5.4.3.8), encoded by hpp:HPP12_0305.
- 2 5-Aminolevulinate → 2 H2O + H+ + Porphobilinogen in the cytosol. 5-Aminolevulinate hydro-lyase(adding 5-aminolevulinate and (EC 4.2.1.24), encoded by hpp:HPP12_0161.
- 4 Porphobilinogen + H2O → 4 NH3 + Hydroxymethylbilane in the cytosol. (4-[2-carboxyethyl]-3-[carboxymethyl]pyrrol-2-yl)methyltransferase (hydrolysing) (EC 2.5.1.61, 4.3.1.8), encoded by hpp:HPP12_0237.
- Hydroxymethylbilane ⇌ H2O + UroporphyrinogenIII in the cytosol. Hydroxymethylbilane hydro-lyase(cyclizing) (EC 4.2.1.75), encoded by hpp:HPP12_1190.
- UroporphyrinogenIII + 4 H+ → 4 CO2 + CoproporphyrinogenIII in the cytosol. Uroporphyrinogen Iii Decarboxylase (EC 4.1.1.37), encoded by hpp:HPP12_0612.
- CoproporphyrinogenIII + 2 S-Adenosyl-L-methionine ⇌ ProtoporphyrinogenIX + 2 5'-Deoxyadenosine + 2 CO2 + 2 L-Methionine in the cytosol. Coproporphyrinogen-Iii:S-Adenosyl-L-Methionine Oxidoreductase(Decarboxylating) (EC 1.3.98.3, 1.3.99.22), encoded by hpp:HPP12_0678 or hph:HPLT_06135.
- 3 O2 + 2 ProtoporphyrinogenIX ⇌ 6 H2O + 2 Protoporphyrin in the cytosol. Protoporphyrinogen-IX:oxygen oxidoreductase (EC 1.3.3.4), no gene assigned.
- Protoporphyrin + Fe2+ ⇌ Heme + 2 H+ in the cytosol. FCLT (EC 4.99.1.1), encoded by hpp:HPP12_1045.
- Mg + H2O + ATP + Protoporphyrin ⇌ Mg-protoporphyrin IX + ADP + Phosphate + 3 H+ in the cytosol. Magnesium-protoporphyrin IX chelatase (EC 6.6.1.1), encoded by stq:Spith_1491.